Path2Models BMID000000142624: Glycolysis / Gluconeogenesis
Organism: Corynebacterium callunae DSM 20147
37 reactions and 35 genes.
The model assigns no subsystems; reactions are grouped by the KEGG pathway of their KEGG reaction, so a group may be only a fragment of its pathway. Arrows are two-way because the pipeline did not curate directions.

- D-fructofuranose 1,6-bisphosphate(4-) <=> D-glyceraldehyde 3-phosphate + glycerone phosphate in the intracellular. D-fructose-1,6-bisphosphate D-glyceraldehyde-3-phosphate-lyase (glycerone-phosphate-forming) (EC 4.1.2.13), encoded by H924_11675.
- H(+) + NADH(2-) + 3-phosphonato-D-glyceroyl phosphate(4-) <=> D-glyceraldehyde 3-phosphate + NAD(+) + phosphate in the intracellular. D-glyceraldehyde-3-phosphate:NAD+ oxidoreductase (phosphorylating) (EC 1.2.1.12, 1.2.1.13, 1.2.1.59), encoded by H924_04460 or H924_07510.
- glycerone phosphate <=> D-glyceraldehyde 3-phosphate in the intracellular. D-glyceraldehyde-3-phosphate aldose-ketose-isomerase (EC 5.3.1.1), encoded by H924_07500.
- H(+) + 3-phosphonato-D-glyceroyl phosphate(4-) + NADPH <=> NADP(+) + D-glyceraldehyde 3-phosphate + phosphate in the intracellular. D-glyceraldehyde-3-phosphate:NADP+ oxidoreductase (phosphorylating) (EC 1.2.1.13, 1.2.1.59), encoded by H924_04460 or H924_07510.
- H(+) + NADPH + acetaldehyde <=> ethanol + NADP(+) in the intracellular. Ethanol:NADP+ oxidoreductase (EC 1.1.1.1, 1.1.1.184, 1.1.1.191, 1.1.1.2, 1.1.1.21, 1.1.1.215, 1.1.1.263, 1.1.1.265, 1.1.1.283, 1.1.1.71, 1.1.1.72, 1.1.1.79, 1.1.1.91), encoded by H924_11795.
- H(+) + NADH(2-) + acetaldehyde <=> ethanol + NAD(+) in the intracellular. ethanol:NAD+ oxidoreductase (EC 1.1.1.1, 1.1.1.6, 1.1.1.71, 1.1.1.78), encoded by H924_11795.
- 2 H(+) + 2 ferrocytochrome c + acetaldehyde <=> 2 ferricytochrome c + ethanol in the intracellular. ethanol:cytochrome c oxidoreductase (EC 1.1.2.8), encoded by H924_11795.
- 2 H(+) + 2 a reduced cytochrome cL + acetaldehyde <=> ethanol + 2 Cytochrome cL in the intracellular. ethanol:cytochrome c oxidoreductase (EC 1.1.2.7), encoded by H924_11795.
- H(+) + NADH(2-) + pyruvate <=> (S)-lactate + NAD(+) in the intracellular. (S)-Lactate:NAD+ oxidoreductase (EC 1.1.1.27), encoded by H924_12290 or H924_12335.
- H(+) + NADH(2-) + Enzyme N6-(lipoyl)lysine <=> dihydrolipoylprotein + NAD(+) in the intracellular. enzyme N6-(dihydrolipoyl)lysine:NAD+ oxidoreductase (EC 1.8.1.4), encoded by H924_01610 or H924_03190 or H924_09300 or H924_09455.
- dihydrolipoylprotein + acetyl-CoA(4-) <=> CoA + [Dihydrolipoyllysine-residue acetyltransferase] S-acetyldihydrolipoyllysine in the intracellular. acetyl-CoA:enzyme N6-(dihydrolipoyl)lysine S-acetyltransferase (EC 2.3.1.12), encoded by H924_01610 or H924_03190 or H924_09455.
- H(+) + [Dihydrolipoyllysine-residue acetyltransferase] S-acetyldihydrolipoyllysine + Thiamine diphosphate <=> 2-Hydroxyethyl-ThPP + Enzyme N6-(lipoyl)lysine in the intracellular. R03270 (EC 1.2.4.1), encoded by H924_09455 or H924_01610 or H924_03190.
- H(+) + H(+) + pyruvate + Thiamine diphosphate <=> CO(2) + 2-Hydroxyethyl-ThPP in the intracellular. pyruvate:thiamin diphosphate acetaldehydetransferase (decarboxylating) (EC 1.2.4.1, 2.2.1.6, 4.1.1.1), encoded by H924_09455 or H924_05895 or H924_05900 or H924_01610 or H924_03190.
- H(+) + oxaloacetate + GTP <=> CO(2) + GDP(2-) + phosphoenolpyruvate in the intracellular. GTP:oxaloacetate carboxy-lyase (adding GTP;phosphoenolpyruvate-forming) (EC 4.1.1.32), encoded by H924_12030 or H924_07495.
- H(+) + CO(2) + phosphoenolpyruvate + IDP <=> ITP(3-) + oxaloacetate in the intracellular. ITP:oxaloacetate carboxy-lyase (adding ITP; phosphoenolpyruvate-forming) (EC 4.1.1.32, 4.1.1.49), encoded by H924_12030 or H924_07495.
- CO(2) + ADP + phosphoenolpyruvate <=> ATP + oxaloacetate in the intracellular. ATP:oxaloacetate carboxy-lyase (transphosphorylating;phosphoenolpyruvate-forming) (EC 4.1.1.49), encoded by H924_07495 or H924_12030.
- H(+) + CO(2) + reduced ferredoxin + acetyl-CoA(4-) <=> CoA + oxidized ferredoxin + pyruvate in the intracellular. pyruvate:ferredoxin 2-oxidoreductase (CoA-acetylating) (EC 1.2.7.-, 1.2.7.1), encoded by H924_01610 or H924_03190 or H924_09455.
- pyruvate + ATP <=> H(+) + ADP + phosphoenolpyruvate in the intracellular. ATP:pyruvate 2-O-phosphotransferase (EC 2.7.1.40), encoded by H924_08780 or H924_12285 or H924_09980.
- H2O + phosphoenolpyruvate <=> 2-phospho-D-glycerate in the intracellular. 2-phospho-D-glycerate hydro-lyase (phosphoenolpyruvate-forming) (EC 4.2.1.11), encoded by H924_04580.
- 3-phospho-D-glycerate <=> 2-phospho-D-glycerate in the intracellular. 2-Phospho-D-glycerate 2,3-phosphomutase (EC 5.4.2.1, 5.4.2.4), encoded by H924_01755 or H924_04965 or H924_09420 or H924_09885 or H924_12205.
- H(+) + D-fructofuranose 1,6-bisphosphate(4-) + ADP <=> ATP + beta-D-fructofuranose 6-phosphate(2-) in the intracellular. ATP:D-fructose-6-phosphate 1-phosphotransferase (EC 2.7.1.11), encoded by H924_05790 or H924_04750.
- H2O + D-fructofuranose 1,6-bisphosphate(4-) <=> beta-D-fructofuranose 6-phosphate(2-) + phosphate in the intracellular. D-Fructose-1,6-bisphosphate 1-phosphohydrolase (EC 3.1.3.11), encoded by H924_04750 or H924_05790.
- beta-D-fructofuranose 6-phosphate(2-) <=> alpha-D-glucose 6-phosphate(2-) in the intracellular. alpha-D-Glucose 6-phosphate ketol-isomerase (EC 5.3.1.9), encoded by H924_04090.
- alpha-D-glucose 6-phosphate(2-) <=> alpha-D-glucose 1-phosphate(2-) in the intracellular. alpha-D-Glucose 1-phosphate 1,6-phosphomutase (EC 5.4.2.10, 5.4.2.2, 5.4.2.5, 5.4.2.6, 5.4.2.8), encoded by H924_10675.
- alpha-D-glucose 6-phosphate(2-) <=> beta-D-glucose 6-phosphate(2-) in the intracellular. alpha-D-Glucose 6-phosphate ketol-isomerase (EC 5.1.3.15, 5.3.1.9), encoded by H924_04090 or H924_09785.
- beta-D-fructofuranose 6-phosphate(2-) <=> beta-D-glucose 6-phosphate(2-) in the intracellular. D-glucose-6-phosphate aldose-ketose-isomerase (EC 5.3.1.9), encoded by H924_04090.
- H(+) + beta-D-glucose 6-phosphate(2-) + ADP <=> beta-D-glucose + ATP in the intracellular. ATP:beta-D-glucose 6-phosphotransferase (EC 2.7.1.1, 2.7.1.2), encoded by H924_09210 or H924_11145 or H924_07990.
- beta-D-glucose + an oligophosphate <=> an oligophosphate + beta-D-glucose 6-phosphate(2-) in the intracellular. Polyphosphate:D-glucose 6-phosphotransferase (EC 2.7.1.63), encoded by H924_07990 or H924_09210 or H924_11145.
- an oligophosphate + alpha-D-glucose <=> an oligophosphate + alpha-D-glucose 6-phosphate(2-) in the intracellular. Polyphosphate:D-glucose 6-phosphotransferase (EC 2.7.1.63), encoded by H924_07990 or H924_09210 or H924_11145.
- H(+) + alpha-D-glucose 6-phosphate(2-) + ADP <=> ATP + alpha-D-glucose in the intracellular. ATP:alpha-D-glucose 6-phosphotransferase (EC 2.7.1.1, 2.7.1.2), encoded by H924_09210 or H924_11145 or H924_07990.
- H2O + alpha-D-glucose 6-phosphate(2-) <=> phosphate + alpha-D-glucose in the intracellular. alpha-D-Glucose 6-phosphate phosphohydrolase (EC 3.1.3.9), encoded by H924_07990 or H924_09210 or H924_11145.
- H(+) + AMP + alpha-D-glucose 6-phosphate(2-) <=> ADP + alpha-D-glucose in the intracellular. ADP:D-glucose 6-phosphotransferase (EC 2.7.1.147), encoded by H924_07990 or H924_09210 or H924_11145.
- H2O + arbutin 6-phosphate <=> hydroquinone + beta-D-glucose 6-phosphate(2-) in the intracellular. Arbutin 6-phosphate glucohydrolase (EC 3.2.1.86), encoded by H924_11360 or H924_11925.
- H2O + salicin-6-phosphate <=> salicyl alcohol + beta-D-glucose 6-phosphate(2-) in the intracellular. Salicin 6-phosphate glucohydrolase (EC 3.2.1.86), encoded by H924_11360 or H924_11925.
- H(+) + AMP + beta-D-glucose 6-phosphate(2-) <=> beta-D-glucose + ADP in the intracellular. ADP:D-glucose 6-phosphotransferase (EC 2.7.1.147), encoded by H924_07990 or H924_09210 or H924_11145.
- H(+) + AMP + D-fructofuranose 1,6-bisphosphate(4-) <=> ADP + beta-D-fructofuranose 6-phosphate(2-) in the intracellular. ADP:D-fructose-6-phosphate 1-phosphotransferase (EC 2.7.1.146), encoded by H924_04750 or H924_05790.
- 3-phosphonato-D-glyceroyl phosphate(4-) + ADP <=> 3-phospho-D-glycerate + ATP in the intracellular. ATP:3-phospho-D-glycerate 1-phosphotransferase (EC 2.7.2.3), encoded by H924_07505.